Mismatch repair - Bacillus cereus AH187
KEGG pathway bcr03430
Organism: Bacillus cereus AH187 (Prokaryotes > Bacteria > Bacilli > Bacillus)
The steps and any description are KEGG's general ones. This genome's genes are matched to them by orthology.
Only part of this genome's gene assignments is listed here.
Class: Genetic Information Processing > Replication and repair

## Genes
ligA (BCAH187_A0378): DNA ligase, NAD-dependent [K01972; EC 6.5.1.2]
dnaE (BCAH187_A4730): DNA polymerase III, alpha subunit [K02337; EC 2.7.7.7]
dnaN1 (BCAH187_A0002): DNA polymerase III, beta subunit [K02338; EC 2.7.7.7]
dnaN2 (BCAH187_A2750): DNA polymerase III, beta subunit [K02338; EC 2.7.7.7]
dnaN (BCAH187_C0074): DNA polymerase III, beta subunit [K02338; EC 2.7.7.7]
holA (BCAH187_A4456): DNA polymerase III, delta subunit [K02340; EC 2.7.7.7]
holB (BCAH187_A0040): DNA polymerase III, delta prime subunit [K02341; EC 2.7.7.7]
BCAH187_A3637: putative DNA polymerase III, epsilon subunit [K02342; EC 2.7.7.7]
dnaX (BCAH187_A0026): DNA polymerase III, gamma and tau subunits [K02343; EC 2.7.7.7]
ssb2 (BCAH187_A2311): single-stranded DNA-binding protein [K03111]
ssb1 (BCAH187_A5661): single-stranded DNA-binding protein [K03111]
mutS (BCAH187_A3816): DNA mismatch repair protein MutS [K03555]
mutL (BCAH187_A3815): DNA mismatch repair protein MutL [K03572]
xseA (BCAH187_A4310): exodeoxyribonuclease VII, large subunit [K03601; EC 3.1.11.6]
xseB (BCAH187_A4309): exodeoxyribonuclease VII, small subunit [K03602; EC 3.1.11.6]
pcrA (BCAH187_A0377): ATP-dependent DNA helicase PcrA [K03657; EC 5.6.2.4]
BCAH187_A1206: helicase, UvrD/Rep family [K03657; EC 5.6.2.4]
BCAH187_A1384: ATP-dependent DNA helicase, UvrD/REP family [K03657; EC 5.6.2.4]
BCAH187_A2861: uvrD/Rep helicase family protein [K03657; EC 5.6.2.4]
polC (BCAH187_A3865): DNA polymerase III, alpha subunit, Gram-positive type [K03763; EC 2.7.7.7]
recJ (BCAH187_A4543): single-stranded-DNA-specific exonuclease [K07462; EC 3.1.-.-]
